De Novo Triacylglycerol Biosynthesis TG(22:5(7Z,10Z,13Z,16Z,19Z)/18:4(6Z,9Z,12Z,15Z)/22:6(4Z,7Z,10Z,13Z,16Z,19Z)) (SMP0026118, PW026993)

Organism: Homo sapiens
Category: Metabolic

Reactions:
1. NADH + Dihydroxyacetone phosphate + Hydrogen Ion => NAD + Glycerol 3-phosphate; enzyme: Glycerol-3-phosphate dehydrogenase [NAD(+)], cytoplasmic (GPD1)
2. Clupanodonoyl-CoA + Glycerol 3-phosphate => Coenzyme A + LPA(22:5(7Z,10Z,13Z,16Z,19Z)/0:0); enzyme: Glycerol-3-phosphate acyltransferase 1, mitochondrial (GPAM)
3. LPA(22:5(7Z,10Z,13Z,16Z,19Z)/0:0) + Stearidonoyl-CoA => Coenzyme A + PA(22:5(7Z,10Z,13Z,16Z,19Z)/18:4(6Z,9Z,12Z,15Z)); enzyme: 1-acyl-sn-glycerol-3-phosphate acyltransferase alpha (AGPAT1)
4. Water + PA(22:5(7Z,10Z,13Z,16Z,19Z)/18:4(6Z,9Z,12Z,15Z)) => DG(22:5(7Z,10Z,13Z,16Z,19Z)/18:4(6Z,9Z,12Z,15Z)/0:0) + Phosphate; enzyme: Phosphatidate phosphatase LPIN1 (LPIN1)
5. DG(22:5(7Z,10Z,13Z,16Z,19Z)/18:4(6Z,9Z,12Z,15Z)/0:0) + Docosahexaenoyl-CoA => Coenzyme A + TG(22:5(7Z,10Z,13Z,16Z,19Z)/18:4(6Z,9Z,12Z,15Z)/22:6(4Z,7Z,10Z,13Z,16Z,19Z)); enzyme: Diacylglycerol O-acyltransferase 1 (DGAT1)

Linked pathways:
Glycolysis via Dihydroxyacetone phosphate

Proteins:
Glycerol-3-phosphate acyltransferase 1, mitochondrial (GPAM, Q9HCL2); Glycerol-3-phosphate dehydrogenase [NAD(+)], cytoplasmic (GPD1, P21695); 1-acyl-sn-glycerol-3-phosphate acyltransferase alpha (AGPAT1, Q99943); Diacylglycerol O-acyltransferase 1 (DGAT1, O75907); Phosphatidate phosphatase LPIN1 (LPIN1, Q14693)

Metabolites:
Clupanodonoyl-CoA; Coenzyme A; DG(22:5(7Z,10Z,13Z,16Z,19Z)/18:4(6Z,9Z,12Z,15Z)/0:0); Dihydroxyacetone phosphate; Docosahexaenoyl-CoA; Glycerol 3-phosphate; Hydrogen Ion; LPA(22:5(7Z,10Z,13Z,16Z,19Z)/0:0); NAD; NADH; PA(22:5(7Z,10Z,13Z,16Z,19Z)/18:4(6Z,9Z,12Z,15Z)); Phosphate; Stearidonoyl-CoA; TG(22:5(7Z,10Z,13Z,16Z,19Z)/18:4(6Z,9Z,12Z,15Z)/22:6(4Z,7Z,10Z,13Z,16Z,19Z)); Water

Summary:
A triglyceride (TG, triacylglycerol, TAG, or triacylglyceride) is an ester derived from glycerol and three fatty acids. Triglycerides are the main constituents of body fat in humans and other animals, as well as vegetable fat. They are also present in the blood to enable the bidirectional transference of adipose fat and blood glucose from the liver, and are a major component of human skin oils. (Wikipedia) De novo biosynthesis of triglycerides is also known as the phosphatidic acid pathway, and it is mainly associated with the liver and adipose tissue. All membrane-localized enzymes are coloured dark green in the image. First, dihydroxyacetone phosphate (or glycerone phosphate) from glycolysis is used by the cytosolic enzyme glycerol-3-phosphate dehydrogenase [NAD(+)] to synthesize sn-glycerol 3-phosphate. Second, the mitochondrial outer membrane enzyme glycerol-3-phosphate acyltransferase esterifies an acyl-group to the sn-1 position of sn-glycerol 3-phosphate to form 1-acyl-sn-glycerol 3-phosphate (lysophosphatidic acid or LPA). The next three steps are localized to the endoplasmic reticulum membrane. The enzyme 1-acyl-sn-glycerol-3-phosphate acyltransferase converts LPA into phosphatidic acid (1,2-diacyl-sn-glycerol 3-phosphate) by esterifying an acyl-group to the sn-2 position of the glycerol backbone. Next, magnesium-dependent phosphatidate phosphatase catalyzes the conversion of phosphatidic acid into diacylglycerol. Last, the enzyme diacylglycerol O-acyltransferase synthesizes triacylglycerol from diacylglycerol and a fatty acyl-CoA.

References:
PMID 18238778, PMID 21873652, PMID 16214399, PMID 8944226, PMID 24549054, PMID 7772607, PMID 14702039, PMID 17974005